SRR9222461.asm1 (Gibbons-Lab/2021_microbiome_course_data): Fatty Acid Degradation
Organism: an organism or community that the file does not name
7 reactions and 5 genes.
The model file names no subsystems; reactions are grouped by the subsystem or pathway that their identifiers have in BiGG, VMH, KEGG or MetaCyc, so a group may be only a fragment of its pathway.

reaction | equation | compartment | EC | gene rule | PMID
ACOAD1: Acyl-CoA dehydrogenase (butanoyl-CoA) | Crotonoyl-CoA + H+ + Nicotinamide adenine dinucleotide - reduced → Butanoyl-CoA + Nicotinamide adenine dinucleotide | cytosol | 1.3.1.44, 1.3.1.9, 1.3.99.2 | k141_129_21 | -
ACOAD2: Acyl-CoA dehydrogenase (hexanoyl-CoA) | H+ + Trans-Hex-2-enoyl-CoA + Nicotinamide adenine dinucleotide - reduced ⇌ Hexanoyl-CoA (n-C6:0CoA) + Nicotinamide adenine dinucleotide | cytosol | 1.3.1.44 | k141_129_21 | -
ACOAD3: Acyl-CoA dehydrogenase (octanoyl-CoA) | Nicotinamide adenine dinucleotide + Octanoyl-CoA (n-C8:0CoA) ⇌ H+ + Nicotinamide adenine dinucleotide - reduced + Trans-Oct-2-enoyl-CoA | cytosol | 1.3.99.3 | k141_129_21 | -
FACOAL140: Fatty acid  CoA ligase  tetradecanoate | ATP + Coenzyme A + Tetradecanoate (n-C14:0) → AMP + Diphosphate + Tetradecanoyl-CoA (n-C14:0CoA) | cytosol | - | k141_112_21 or k141_91_49 | -
ACOAD6: Acyl-CoA dehydrogenase (tetradecanoyl-CoA) | Nicotinamide adenine dinucleotide + Tetradecanoyl-CoA (n-C14:0CoA) ⇌ H+ + Nicotinamide adenine dinucleotide - reduced + Trans-Tetradec-2-enoyl-CoA | cytosol | 1.3.99.3 | k141_129_21 | -
HBCE: 3 hydroxyacyl CoA dehydratase  3 hydroxybutanoyl CoA | (S)-3-Hydroxybutanoyl-CoA ⇌ (R)-3-Hydroxybutyryl-CoA | cytosol | - | k141_77_113 | -
HBCH | (S)-3-Hydroxybutanoyl-CoA + 4 H+ → Crotonyl-CoA + H2O | cytosol | - | k141_77_112 | -